acAMD-5_SEED_model (celawson87/reverseEcology): Cysteine and methionine metabolism
Organism: an organism or community that the file does not name
12 reactions and 9 genes.
The model file names no subsystems; reactions are grouped by the subsystem or pathway that their identifiers have in BiGG, VMH, KEGG or MetaCyc, so a group may be only a fragment of its pathway.

1. serine O-acetyltransferase (rxn00423_c0), EC 2.3.1.30
   L-Serine + Acetyl-CoA → CoA + O-Acetyl-L-serine  (cytosol_0)
   Genes: kb|g.261693.CDS.13

2. O3-Acetyl-L-serine acetate-lyase (adding hydrogen sulfide) (rxn00649_c0), EC 2.5.1.47
   H2S + O-Acetyl-L-serine → H+ + L-Cysteine + Acetate  (cytosol_0)
   Genes: kb|g.261693.CDS.12

3. O-Acetyl-L-homoserine succinate-lyase (adding cysteine) (rxn02302_c0), EC 4.2.99.9
   O-Acetyl-L-homoserine + L-Cysteine ⇌ Cystathionine + Acetate  (cytosol_0)
   Genes: kb|g.261693.CDS.875

4. Acetyl-CoA:L-homoserine O-acetyltransferase (rxn01303_c0), EC 2.3.1.31
   L-Homoserine + Acetyl-CoA → O-Acetyl-L-homoserine + CoA  (cytosol_0)
   Genes: kb|g.261693.CDS.996

5. O-Acetyl-L-homoserine acetate-lyase (adding methanethiol) (rxn06078_c0), EC 2.5.1.49
   O-Acetyl-L-homoserine + H2S2O3 + trdrd → trdox + Homocysteine + Sulfite + Acetate  (cytosol_0)
   Genes: kb|g.261693.CDS.995

6. 5-Methyltetrahydrofolate:L-homocysteine S-methyltransferase (rxn00693_c0), EC 2.1.1.14
   5-Methyltetrahydrofolate + Homocysteine ⇌ L-Methionine + Tetrahydrofolate  (cytosol_0)
   Genes: kb|g.261693.CDS.1112

7. ATP:L-methione S-adenosyltransferase (rxn00126_c0), EC 2.5.1.6
   L-Methionine + ATP + H2O → Phosphate + S-Adenosyl-L-methionine + PPi  (cytosol_0)
   Genes: kb|g.261693.CDS.280

8. L-methionine:oxidized-thioredoxin S-oxidoreductase (rxn06077_c0), EC 1.8.4.13
   trdox + L-Methionine + H2O ⇌ L-Methionine S-oxide + trdrd  (cytosol_0)
   Genes: kb|g.261693.CDS.625

9. S-Adenosyl-L-homocysteine hydrolase (rxn00141_c0), EC 3.3.1.1
   H2O + S-Adenosyl-homocysteine ⇌ Adenosine + Homocysteine  (cytosol_0)
   Genes: kb|g.261693.CDS.418

10. O-Acetyl-L-homoserine acetate-lyase (adding methanethiol) (rxn00952_c0), EC 4.2.99.10
   O-Acetyl-L-homoserine + H2S → H+ + Homocysteine + Acetate  (cytosol_0)
   Genes: kb|g.261693.CDS.995

11. O-Succinyl-L-homoserine succinate-lyase (adding cysteine) (rxn00740_c0), EC 2.5.1.48
   H2O + O-Succinyl-L-homoserine → H+ + Succinate + NH3 + 2-Oxobutyrate  (cytosol_0)
   Genes: kb|g.261693.CDS.875

12. O-Succinyl-L-homoserine succinate-lyase (adding cysteine) (rxn05957_c0), EC 2.5.1.48
   H2S + O-Succinyl-L-homoserine → H+ + Succinate + Homocysteine  (cytosol_0)
   Genes: kb|g.261693.CDS.995

Genes: kb|g.261693.CDS.995, kb|g.261693.CDS.875, kb|g.261693.CDS.12, kb|g.261693.CDS.1112, kb|g.261693.CDS.13, kb|g.261693.CDS.996, kb|g.261693.CDS.280, kb|g.261693.CDS.418, kb|g.261693.CDS.625